Path2Models BMID000000141668: Zeatin biosynthesis
Organism: Cellulophaga algicola (strain DSM 14237 / IC166 / ACAM 630)
1 reaction and 1 gene.
The model assigns no subsystems; reactions are grouped by the KEGG pathway of their KEGG reaction, so a group may be only a fragment of its pathway. Arrows are two-way because the pipeline did not curate directions.

1. delta2-isopentenyl-diphosphate:tRNA isopentenyltransferase, EC 2.5.1.75, 2.5.1.8
   Dimethylallyl diphosphate + polynucleotide ⇌ diphosphate(3-) + tRNA containing 6-isopentenyladenosine  (intracellular)
   Genes: Celal_4253
   KEGG R01122